# Microbial metabolism in diverse environments - Salmonella enterica subsp. enterica serovar Thompson (part 1 of 2)
KEGG pathway sene01120
Organism: Salmonella enterica subsp. enterica serovar Thompson (Prokaryotes > Bacteria > Enterobacteria > Salmonella)
The steps and any description are KEGG's general ones. This genome's genes are matched to them by orthology.
Class: Pathway map

Pentose phosphate pathway (Pentose phosphate cycle) (module M00004, complete in this genome)
1. beta-D-Glucose 6-phosphate <=> D-Glucono-1,5-lactone 6-phosphate. beta-D-Glucose 6-phosphate + NADP+ <=> D-Glucono-1,5-lactone 6-phosphate + NADPH + H+ (R02736, EC 1.1.1.363, 1.1.1.49). Catalysed by glucose-6-phosphate 1-dehydrogenase: IA1_09380. Alternatively: beta-D-Glucose 6-phosphate + NAD+ <=> D-Glucono-1,5-lactone 6-phosphate + NADH + H+ (R10907, EC 1.1.1.363). Catalysed by glucose-6-phosphate 1-dehydrogenase: IA1_09380.
2. D-Glucono-1,5-lactone 6-phosphate <=> 6-Phospho-D-gluconate. D-Glucono-1,5-lactone 6-phosphate + H2O <=> 6-Phospho-D-gluconate (R02035, EC 3.1.1.31). Catalysed by 6-phosphogluconolactonase: IA1_03995.
3. 6-Phospho-D-gluconate <=> D-Ribulose 5-phosphate. 6-Phospho-D-gluconate + NADP+ <=> D-Ribulose 5-phosphate + CO2 + NADPH + H+ (R01528, EC 1.1.1.44). Catalysed by 6-phosphogluconate dehydrogenase: IA1_10390. Alternatively: 6-Phospho-D-gluconate + NAD+ <=> D-Ribulose 5-phosphate + CO2 + NADH + H+ (R10221, EC 1.1.1.343). Catalysed by 6-phosphogluconate dehydrogenase: IA1_10390.
4. D-Ribulose 5-phosphate <=> D-Xylulose 5-phosphate (R01529, EC 5.1.3.1). Catalysed by ribulose-phosphate 3-epimerase: IA1_16890, IA1_19850.
5. From the product of step 3: D-Ribulose 5-phosphate <=> D-Ribose 5-phosphate. D-Ribose 5-phosphate <=> D-Ribulose 5-phosphate (R01056, EC 5.3.1.6). Catalysed by ribose 5-phosphate isomerase A: IA1_14770.
6. D-Ribose 5-phosphate + D-Xylulose 5-phosphate <=> Sedoheptulose 7-phosphate + D-Glyceraldehyde 3-phosphate. Sedoheptulose 7-phosphate + D-Glyceraldehyde 3-phosphate <=> D-Ribose 5-phosphate + D-Xylulose 5-phosphate (R01641, EC 2.2.1.1). Catalysed by transketolase: IA1_11660, IA1_11665, IA1_12350, IA1_14835.
7. Sedoheptulose 7-phosphate + D-Glyceraldehyde 3-phosphate <=> D-Erythrose 4-phosphate + D-Fructose 6-phosphate (R08575, EC 2.2.1.2). Catalysed by transaldolase: IA1_00030, IA1_12345.
8. D-Erythrose 4-phosphate + D-Xylulose 5-phosphate <=> D-Fructose 6-phosphate + D-Glyceraldehyde 3-phosphate. D-Fructose 6-phosphate + D-Glyceraldehyde 3-phosphate <=> D-Erythrose 4-phosphate + D-Xylulose 5-phosphate (R01067, EC 2.2.1.1). Catalysed by transketolase: IA1_11660, IA1_11665, IA1_12350, IA1_14835.
9. D-Fructose 6-phosphate <=> alpha-D-Glucose 6-phosphate. alpha-D-Glucose 6-phosphate <=> D-Fructose 6-phosphate (R13199, EC 5.3.1.9). Catalysed by glucose-6-phosphate isomerase: pgi (IA1_20545).
10. alpha-D-Glucose 6-phosphate <=> beta-D-Glucose 6-phosphate (R02739, EC 5.1.3.15, 5.3.1.9). Catalysed by glucose-6-phosphate 1-epimerase: IA1_06355; glucose-6-phosphate isomerase: pgi.

Lysine degradation, bacteria, L-lysine => succinate (module M00956, complete in this genome)
1. L-Lysine <=> Cadaverine. L-Lysine <=> Cadaverine + CO2 (R00462, EC 4.1.1.18). Catalysed by lysine decarboxylase: IA1_01260, IA1_12795.
2. Cadaverine <=> 5-Aminopentanal. Cadaverine + 2-Oxoglutarate <=> 5-Aminopentanal + L-Glutamate (R12214, EC 2.6.1.82). Catalysed by putrescine aminotransferase: IA1_15565.
3. 5-Aminopentanal <=> 5-Aminopentanoate. 5-Aminopentanal + NAD+ + H2O <=> 5-Aminopentanoate + NADH + H+ (R12215, EC 1.2.1.19). Catalysed by aminobutyraldehyde dehydrogenase: IA1_07915.
4. 5-Aminopentanoate <=> 5-Oxopentanoate. 5-Aminopentanoate + 2-Oxoglutarate <=> 5-Oxopentanoate + L-Glutamate (R02274, EC 2.6.1.48). Catalysed by 4-aminobutyrate aminotransferase / (S)-3-amino-2-methylpropionate transaminase / 5-aminovalerate transaminase: IA1_13330.
5. 5-Oxopentanoate <=> Glutarate. 5-Oxopentanoate + NAD+ + H2O <=> Glutarate + NADH + H+ (R02401, EC 1.2.1.20). Catalysed by succinate-semialdehyde dehydrogenase / glutarate-semialdehyde dehydrogenase: gabD (IA1_13325), IA1_22080.
6. Glutarate + 2-Oxoglutarate <=> (S)-2-Hydroxyglutarate + Succinate. Glutarate + 2-Oxoglutarate + Oxygen <=> (S)-2-Hydroxyglutarate + Succinate + CO2 (R12216, EC 1.14.11.64). Catalysed by glutarate dioxygenase: IA1_13315.
7. (S)-2-Hydroxyglutarate <=> 2-Oxoglutarate. (S)-2-Hydroxyglutarate + Quinone <=> 2-Oxoglutarate + Hydroquinone (R12217, EC 1.1.5.13). Catalysed by (S)-2-hydroxyglutarate dehydrogenase: IA1_13320.

Homoprotocatechuate degradation, homoprotocatechuate => 2-oxohept-3-enedioate (module M00533, complete in this genome)
1. 3,4-Dihydroxyphenylacetate <=> 2-Hydroxy-5-carboxymethylmuconate semialdehyde. 3,4-Dihydroxyphenylacetate + Oxygen <=> 2-Hydroxy-5-carboxymethylmuconate semialdehyde (R03303, EC 1.13.11.15). Catalysed by 3,4-dihydroxyphenylacetate 2,3-dioxygenase: IA1_05430.
2. 2-Hydroxy-5-carboxymethylmuconate semialdehyde <=> 5-Carboxymethyl-2-hydroxymuconate. 2-Hydroxy-5-carboxymethylmuconate semialdehyde + NAD+ + H2O <=> 5-Carboxymethyl-2-hydroxymuconate + NADH + H+ (R04418, EC 1.2.1.60). Catalysed by 5-carboxymethyl-2-hydroxymuconic-semialdehyde dehydrogenase: IA1_05425.
3. 5-Carboxymethyl-2-hydroxymuconate <=> 5-Carboxy-2-oxohept-3-enedioate (R04379, EC 5.3.3.10). Catalysed by 5-carboxymethyl-2-hydroxymuconate isomerase: IA1_05435.
4. 5-Carboxy-2-oxohept-3-enedioate <=> 2-Hydroxyhepta-2,4-dienedioate. 5-Carboxy-2-oxohept-3-enedioate <=> 2-Hydroxyhepta-2,4-dienedioate + CO2 (R04380, EC 4.1.1.68). Catalysed by 5-oxopent-3-ene-1,2,5-tricarboxylate decarboxylase / 2-hydroxyhepta-2,4-diene-1,7-dioate isomerase: IA1_05420.
5. 2-Hydroxyhepta-2,4-dienedioate <=> 2-Oxohept-3-enedioate. 2-Oxohept-3-enedioate <=> 2-Hydroxyhepta-2,4-dienedioate (R04134, EC 5.3.3.-). Catalysed by 5-oxopent-3-ene-1,2,5-tricarboxylate decarboxylase / 2-hydroxyhepta-2,4-diene-1,7-dioate isomerase: IA1_05420.

Ascorbate degradation, ascorbate => D-xylulose-5P (module M00550, complete in this genome)
1. Ascorbate <=> L-Ascorbate 6-phosphate. Protein N(pi)-phospho-L-histidine + Ascorbate <=> Protein histidine + L-Ascorbate 6-phosphate (R07671, EC 2.7.1.194). Catalysed by ascorbate PTS system EIIA or EIIAB component: IA1_11680, IA1_21375; ascorbate PTS system EIIB component: IA1_04505, IA1_11675, IA1_21370; ascorbate PTS system EIIC component: IA1_04500, ulaA (IA1_11670), IA1_21365.
2. L-Ascorbate 6-phosphate <=> 3-Dehydro-L-gulonate 6-phosphate. L-Ascorbate 6-phosphate + H2O <=> 3-Dehydro-L-gulonate 6-phosphate (R07677, EC 3.1.1.-). Catalysed by L-ascorbate 6-phosphate lactonase: IA1_21360.
3. 3-Dehydro-L-gulonate 6-phosphate <=> L-Xylulose 5-phosphate. 3-Dehydro-L-gulonate 6-phosphate + H+ <=> L-Xylulose 5-phosphate + CO2 (R07125, EC 4.1.1.85). Catalysed by 3-dehydro-L-gulonate-6-phosphate decarboxylase: ulaD (IA1_17850), ulaD (IA1_21380).
4. L-Xylulose 5-phosphate <=> L-Ribulose 5-phosphate. L-Ribulose 5-phosphate <=> L-Xylulose 5-phosphate (R03244, EC 5.1.3.22). Catalysed by L-ribulose-5-phosphate 3-epimerase: IA1_17855, IA1_21385.
5. L-Ribulose 5-phosphate <=> D-Xylulose 5-phosphate (R05850, EC 5.1.3.4). Catalysed by L-ribulose-5-phosphate 4-epimerase: araD (IA1_00505), araD (IA1_17860), araD (IA1_21390).

Methylcitrate cycle (module M00982, complete in this genome)
1. Oxaloacetate + Propanoyl-CoA <=> 2-Methylcitrate. 2-Methylcitrate + CoA <=> Propanoyl-CoA + Oxaloacetate + H2O (R00931, EC 2.3.3.5). Catalysed by 2-methylcitrate synthase: IA1_01980.
2. 2-Methylcitrate <=> 2-Methyl-trans-aconitate. Reaction R11263. No gene is listed for this step.
3. 2-Methyl-trans-aconitate <=> (Z)-But-2-ene-1,2,3-tricarboxylate. Reaction R11264. No gene is listed for this step.
* Alternative to steps 2-3: 2-Methylcitrate <=> (Z)-But-2-ene-1,2,3-tricarboxylate. 2-Methylcitrate <=> (Z)-But-2-ene-1,2,3-tricarboxylate + H2O (R04424, EC 4.2.1.79). Catalysed by 2-methylcitrate dehydratase: prpD (IA1_01985).
4. (Z)-But-2-ene-1,2,3-tricarboxylate <=> (2S,3R)-3-Hydroxybutane-1,2,3-tricarboxylate. (2S,3R)-3-Hydroxybutane-1,2,3-tricarboxylate <=> (Z)-But-2-ene-1,2,3-tricarboxylate + H2O (R04425, EC 4.2.1.99). Catalysed by aconitate hydratase 2 / 2-methylisocitrate dehydratase: IA1_00810; aconitate hydratase A / 2-methylisocitrate dehydratase: IA1_08490.
5. (2S,3R)-3-Hydroxybutane-1,2,3-tricarboxylate <=> Succinate. (2S,3R)-3-Hydroxybutane-1,2,3-tricarboxylate <=> Pyruvate + Succinate (R00409, EC 4.1.3.30). Catalysed by isocitrate/methylisocitrate lyase: IA1_20350; methylisocitrate lyase: prpB (IA1_01975).
6. Succinate <=> Fumarate. Quinone + Succinate <=> Hydroquinone + Fumarate (R02164, EC 1.3.5.1). Catalysed by succinate dehydrogenase flavoprotein subunit: sdhA (IA1_03735); succinate dehydrogenase iron-sulfur subunit: sdhB (IA1_03740); succinate dehydrogenase cytochrome b subunit: sdhC (IA1_03725); succinate dehydrogenase membrane anchor subunit: sdhD (IA1_03730); succinate dehydrogenase flavoprotein subunit: IA1_21170; succinate dehydrogenase iron-sulfur subunit: IA1_21165; succinate dehydrogenase subunit C: IA1_21160; succinate dehydrogenase subunit D: IA1_21155.
7. Fumarate <=> (S)-Malate. (S)-Malate <=> Fumarate + H2O (R01082, EC 4.2.1.2). Catalysed by fumarate hydratase D: IA1_06845; fumarate hydratase, class I: IA1_07255, IA1_20955; fumarate hydratase subunit alpha: IA1_03880; fumarate hydratase subunit beta: IA1_03875; fumarate hydratase, class II: fumC (IA1_07260).
8. (S)-Malate <=> Oxaloacetate. (S)-Malate + NAD+ <=> Oxaloacetate + NADH + H+ (R00342, EC 1.1.1.37). Catalysed by malate dehydrogenase: IA1_16275.

Entner-Doudoroff pathway, glucose-6P => glyceraldehyde-3P + pyruvate (module M00008, complete in this genome)
1. beta-D-Glucose 6-phosphate <=> D-Glucono-1,5-lactone 6-phosphate. Reaction R02736 (IA1_09380), as in step 1 of module M00004.
2. D-Glucono-1,5-lactone 6-phosphate <=> 6-Phospho-D-gluconate. Reaction R02035 (IA1_03995), as in step 2 of module M00004.
3. 6-Phospho-D-gluconate <=> 2-Dehydro-3-deoxy-6-phospho-D-gluconate. 6-Phospho-D-gluconate <=> 2-Dehydro-3-deoxy-6-phospho-D-gluconate + H2O (R02036, EC 4.2.1.12). Catalysed by phosphogluconate dehydratase: IA1_09375.
4. 2-Dehydro-3-deoxy-6-phospho-D-gluconate <=> D-Glyceraldehyde 3-phosphate + Pyruvate (R05605, EC 4.1.2.14). Catalysed by 2-dehydro-3-deoxyphosphogluconate aldolase / (4S)-4-hydroxy-2-oxoglutarate aldolase: IA1_09370; 2-dehydro-3-deoxy-phosphogluconate aldolase: IA1_18295.

Assimilatory sulfate reduction, sulfate => H2S (module M00176, complete in this genome)
1. Sulfate <=> Adenylyl sulfate. ATP + Sulfate <=> Diphosphate + Adenylyl sulfate (R00529, EC 2.7.7.4). Catalysed by sulfate adenylyltransferase subunit 1: cysN (IA1_14060); sulfate adenylyltransferase subunit 2: IA1_14065.
2. Adenylyl sulfate <=> 3'-Phosphoadenylyl sulfate. ATP + Adenylyl sulfate <=> ADP + 3'-Phosphoadenylyl sulfate (R00509, EC 2.7.1.25). Catalysed by adenylylsulfate kinase: IA1_14055.
3. 3'-Phosphoadenylyl sulfate <=> Sulfite. Thioredoxin + 3'-Phosphoadenylyl sulfate <=> Thioredoxin disulfide + Sulfite + Adenosine 3',5'-bisphosphate (R02021, EC 1.8.4.8). Catalysed by phosphoadenosine phosphosulfate reductase: IA1_14120.
4. Sulfite <=> Hydrogen sulfide. Hydrogen sulfide + 3 NADP+ + 3 H2O <=> Sulfite + 3 NADPH + 3 H+ (R00858, EC 1.8.1.2). Catalysed by sulfite reductase (NADPH) flavoprotein alpha-component: cysJ (IA1_14130); sulfite reductase (NADPH) hemoprotein beta-component: IA1_14125; anaerobic sulfite reductase subunit C: IA1_12750; anaerobic sulfite reductase subunit A: IA1_12740; anaerobic sulfite reductase subunit B: IA1_12745.

Dissimilatory nitrate reduction, nitrate => ammonia (module M00530, complete in this genome)
1. Nitrate => Nitrite. Nitrite + Acceptor + H2O <=> Nitrate + Reduced acceptor (R00798, EC 1.7.99.-). Catalysed by nitrate reductase / nitrite oxidoreductase, alpha subunit: narZ (IA1_07810), narZ (IA1_08755); nitrate reductase / nitrite oxidoreductase, beta subunit: narH (IA1_07815), narH (IA1_08750); nitrate reductase gamma subunit: narI (IA1_07825), narI (IA1_08740); nitrate reductase (cytochrome): IA1_11255; nitrate reductase (cytochrome), electron transfer subunit: napB (IA1_11240). Alternatively: Nitrate + Hydroquinone <=> Nitrite + Quinone + H2O (R09497, EC 1.7.5.1). Catalysed by nitrate reductase / nitrite oxidoreductase, alpha subunit: narZ; nitrate reductase / nitrite oxidoreductase, beta subunit: narH; nitrate reductase gamma subunit: narI. Alternatively: 2 Ferrocytochrome + Nitrate <=> 2 Ferricytochrome + Nitrite + H2O (R03071, EC 1.9.6.1). Catalysed by nitrate reductase (cytochrome): IA1_11255.
2. Nitrite <=> Ammonia. Ammonia + 3 NAD+ + 2 H2O <=> Nitrite + 3 NADH + 3 H+ (R00787, EC 1.7.1.15). Catalysed by nitrite reductase (NADH) large subunit: IA1_16850; nitrite reductase (NADH) small subunit: nirD (IA1_16855). Alternatively: Ammonia + 2 H2O + 6 Ferricytochrome c <=> Nitrite + 6 Ferrocytochrome c + 6 H+ (R05712, EC 1.7.2.2). Catalysed by nitrite reductase (cytochrome c-552): nrfA (IA1_20820).

Phosphate acetyltransferase-acetate kinase pathway, acetyl-CoA => acetate (module M00579, complete in this genome)
1. Acetyl-CoA <=> Acetyl phosphate. Acetyl-CoA + Orthophosphate <=> CoA + Acetyl phosphate (R00230, EC 2.3.1.8). Catalysed by phosphate acetyltransferase: IA1_11650.
2. Acetyl phosphate <=> Acetate. ATP + Acetate <=> ADP + Acetyl phosphate (R00315, EC 2.7.2.1). Catalysed by acetate kinase: IA1_11645.

Reductive pentose phosphate cycle (Calvin cycle) (module M00165, partly present)
1. CO2 + D-Ribulose 1,5-bisphosphate <=> 3-Phospho-D-glycerate. Reaction R00024. No gene is listed for this step.
2. 3-Phospho-D-glycerate <=> 3-Phospho-D-glyceroyl phosphate. ATP + 3-Phospho-D-glycerate <=> ADP + 3-Phospho-D-glyceroyl phosphate (R01512, EC 2.7.2.3). Catalysed by phosphoglycerate kinase: IA1_14800.
3. 3-Phospho-D-glyceroyl phosphate <=> D-Glyceraldehyde 3-phosphate. D-Glyceraldehyde 3-phosphate + Orthophosphate + NAD+ <=> 3-Phospho-D-glyceroyl phosphate + NADH + H+ (R01061, EC 1.2.1.12). Catalysed by glyceraldehyde 3-phosphate dehydrogenase (phosphorylating): IA1_06365.
4. D-Glyceraldehyde 3-phosphate <=> Glycerone phosphate (R01015, EC 5.3.1.1). Catalysed by triosephosphate isomerase (TIM): IA1_19855.
5. D-Glyceraldehyde 3-phosphate + Glycerone phosphate <=> D-Fructose 1,6-bisphosphate. D-Fructose 1,6-bisphosphate <=> Glycerone phosphate + D-Glyceraldehyde 3-phosphate (R01068, EC 4.1.2.13). Catalysed by fructose-bisphosphate aldolase, class II: IA1_14795; fructose-bisphosphate aldolase, class I: IA1_10705.
6. D-Fructose 1,6-bisphosphate <=> D-Fructose 6-phosphate. D-Fructose 1,6-bisphosphate + H2O <=> D-Fructose 6-phosphate + Orthophosphate (R00762, EC 3.1.3.11). Catalysed by fructose-1,6-bisphosphatase II: IA1_19875; fructose-1,6-bisphosphatase I: IA1_21520.
7. D-Fructose 6-phosphate + D-Glyceraldehyde 3-phosphate <=> D-Erythrose 4-phosphate + D-Xylulose 5-phosphate. Reaction R01067 (IA1_11660, IA1_11665, IA1_12350, IA1_14835), as in step 8 of module M00004.
8. D-Erythrose 4-phosphate + Glycerone phosphate <=> Sedoheptulose 1,7-bisphosphate. Sedoheptulose 1,7-bisphosphate <=> Glycerone phosphate + D-Erythrose 4-phosphate (R01829, EC 4.1.2.13). Catalysed by fructose-bisphosphate aldolase, class II: IA1_14795; fructose-bisphosphate aldolase, class I: IA1_10705.
9. From the product of step 7: D-Erythrose 4-phosphate + D-Fructose 6-phosphate <=> Sedoheptulose 7-phosphate + D-Glyceraldehyde 3-phosphate. Reaction R08575 (IA1_00030, IA1_12345), as in step 7 of module M00004.
10. From the product of step 8: Sedoheptulose 1,7-bisphosphate <=> Sedoheptulose 7-phosphate. Reaction R01845. No gene is listed for this step.
11. Sedoheptulose 7-phosphate + D-Glyceraldehyde 3-phosphate <=> D-Ribose 5-phosphate + D-Xylulose 5-phosphate. Reaction R01641 (IA1_11660, IA1_11665, IA1_12350, IA1_14835), as in step 6 of module M00004.
12. D-Ribose 5-phosphate <=> D-Ribulose 5-phosphate. Reaction R01056 (IA1_14770), as in step 5 of module M00004.
13. From the product of step 11: D-Xylulose 5-phosphate <=> D-Ribulose 5-phosphate. Reaction R01529 (IA1_16890, IA1_19850), as in step 4 of module M00004.
14. D-Ribulose 5-phosphate <=> D-Ribulose 1,5-bisphosphate. ATP + D-Ribulose 5-phosphate <=> ADP + D-Ribulose 1,5-bisphosphate (R01523, EC 2.7.1.19). Catalysed by phosphoribulokinase: IA1_16800.

Reductive citrate cycle (Arnon-Buchanan cycle) (module M00173, partly present)
1. Acetyl-CoA <=> Pyruvate. 2 Reduced ferredoxin + Acetyl-CoA + CO2 + 2 H+ <=> 2 Oxidized ferredoxin + Pyruvate + CoA (R01196, EC 1.2.7.1). Catalysed by pyruvate-ferredoxin/flavodoxin oxidoreductase: IA1_08180. Alternatively: Pyruvate + CoA + Oxidized flavodoxin <=> Acetyl-CoA + CO2 + Reduced flavodoxin (R10866, EC 1.2.8.1). Catalysed by pyruvate-ferredoxin/flavodoxin oxidoreductase: IA1_08180.
2. Pyruvate <=> Phosphoenolpyruvate. ATP + Pyruvate + H2O <=> AMP + Phosphoenolpyruvate + Orthophosphate (R00199, EC 2.7.9.2). Catalysed by pyruvate, water dikinase: IA1_06655.
3. Phosphoenolpyruvate <=> Oxaloacetate. Orthophosphate + Oxaloacetate <=> H2O + Phosphoenolpyruvate + CO2 (R00345, EC 4.1.1.31). Catalysed by phosphoenolpyruvate carboxylase: IA1_20045.
4. Oxaloacetate <=> (S)-Malate. Reaction R00342 (IA1_16275), as in step 8 of module M00982.
5. (S)-Malate <=> Fumarate. Reaction R01082 (IA1_06845, IA1_07255, IA1_20955, IA1_03880, IA1_03875, fumC), as in step 7 of module M00982.
6. Fumarate <=> Succinate. Reaction R02164 (sdhA, sdhB, sdhC, sdhD, IA1_21170, IA1_21165, IA1_21160, IA1_21155), as in step 6 of module M00982.
7. Succinate <=> Succinyl-CoA. ATP + Succinate + CoA <=> ADP + Orthophosphate + Succinyl-CoA (R00405, EC 6.2.1.5). Catalysed by succinyl-CoA synthetase alpha subunit: IA1_03760; succinyl-CoA synthetase beta subunit: sucC (IA1_03755).
8. Succinyl-CoA <=> 2-Oxoglutarate. Reaction R01197. No gene is listed for this step.
9. 2-Oxoglutarate <=> Isocitrate. Isocitrate + NADP+ <=> 2-Oxoglutarate + CO2 + NADPH + H+ (R00267, EC 1.1.1.42). Catalysed by isocitrate dehydrogenase: IA1_06110.
10. Isocitrate <=> cis-Aconitate. Isocitrate <=> cis-Aconitate + H2O (R01900, EC 4.2.1.3). Catalysed by aconitate hydratase 2 / 2-methylisocitrate dehydratase: IA1_00810; aconitate hydratase A / 2-methylisocitrate dehydratase: IA1_08490.
11. cis-Aconitate <=> Citrate. Citrate <=> cis-Aconitate + H2O (R01325, EC 4.2.1.3). Catalysed by aconitate hydratase 2 / 2-methylisocitrate dehydratase: IA1_00810; aconitate hydratase A / 2-methylisocitrate dehydratase: IA1_08490.
12. Citrate <=> (3S)-Citryl-CoA. Reaction R01322. No gene is listed for this step.
13. (3S)-Citryl-CoA <=> Oxaloacetate + Acetyl-CoA. Reaction R00354. No gene is listed for this step.

Dicarboxylate-hydroxybutyrate cycle (module M00374, partly present)
1. Acetyl-CoA <=> Pyruvate. Reaction R01196 (IA1_08180), as in step 1 of module M00173.
2. Pyruvate <=> Phosphoenolpyruvate. Reaction R00199 (IA1_06655), as in step 2 of module M00173.
3. Phosphoenolpyruvate <=> Oxaloacetate. Reaction R00345 (IA1_20045), as in step 3 of module M00173.
4. Oxaloacetate <=> (S)-Malate. Reaction R00342 (IA1_16275), as in step 8 of module M00982.
5. (S)-Malate <=> Fumarate. Reaction R01082 (IA1_06845, IA1_07255, IA1_20955, IA1_03880, IA1_03875, fumC), as in step 7 of module M00982.
6. Fumarate <=> Succinate. Reaction R02164 (sdhA, sdhB, sdhC, sdhD, IA1_21170, IA1_21165, IA1_21160, IA1_21155), as in step 6 of module M00982.
7. Succinate <=> Succinyl-CoA. Reaction R00405 (IA1_03760, sucC), as in step 7 of module M00173.
8. Succinyl-CoA <=> Succinate semialdehyde. Reaction R09280. No gene is listed for this step.
9. Succinate semialdehyde <=> 4-Hydroxybutanoic acid. Reaction R09281. No gene is listed for this step.
10. 4-Hydroxybutanoic acid <=> 4-Hydroxybutyryl-CoA. Reaction R09279. No gene is listed for this step.
11. 4-Hydroxybutyryl-CoA <=> Crotonoyl-CoA. Reaction R10782. No gene is listed for this step.
12. Crotonoyl-CoA <=> (S)-3-Hydroxybutanoyl-CoA. (S)-3-Hydroxybutanoyl-CoA <=> Crotonoyl-CoA + H2O (R03026, EC 4.2.1.17). Catalysed by 3-hydroxyacyl-CoA dehydrogenase / enoyl-CoA hydratase / 3-hydroxybutyryl-CoA epimerase: fadJ (IA1_11915); 3-hydroxyacyl-CoA dehydrogenase / enoyl-CoA hydratase / 3-hydroxybutyryl-CoA epimerase / enoyl-CoA isomerase: fadB (IA1_19355).
13. (S)-3-Hydroxybutanoyl-CoA <=> Acetoacetyl-CoA. (S)-3-Hydroxybutanoyl-CoA + NAD+ <=> Acetoacetyl-CoA + NADH + H+ (R01975, EC 1.1.1.35). Catalysed by 3-hydroxyacyl-CoA dehydrogenase / enoyl-CoA hydratase / 3-hydroxybutyryl-CoA epimerase: fadJ; 3-hydroxyacyl-CoA dehydrogenase / enoyl-CoA hydratase / 3-hydroxybutyryl-CoA epimerase / enoyl-CoA isomerase: fadB.
14. Acetoacetyl-CoA <=> Acetyl-CoA. 2 Acetyl-CoA <=> CoA + Acetoacetyl-CoA (R00238, EC 2.3.1.16, 2.3.1.9). Catalysed by acetyl-CoA C-acetyltransferase: IA1_14540; acetyl-CoA acyltransferase: fadA (IA1_11920), fadA (IA1_19350).

Galacturonate degradation, bacteria, galacturonate => pyruvate + glyceraldehyde-3P (module M00631, partly present)
1. D-Galacturonate <=> D-Tagaturonate (R01983, EC 5.3.1.12). Catalysed by glucuronate isomerase: IA1_15150.
2. D-Tagaturonate <=> D-Altronate. Reaction R02555. No gene is listed for this step.
3. D-Altronate <=> 2-Dehydro-3-deoxy-D-gluconate. D-Altronate <=> 2-Dehydro-3-deoxy-D-gluconate + H2O (R01540, EC 4.2.1.7). Catalysed by altronate dehydratase small subunit: IA1_03400; altronate dehydratase large subunit: IA1_03405.
4. 2-Dehydro-3-deoxy-D-gluconate <=> 2-Dehydro-3-deoxy-6-phospho-D-gluconate. ATP + 2-Dehydro-3-deoxy-D-gluconate <=> ADP + 2-Dehydro-3-deoxy-6-phospho-D-gluconate (R01541, EC 2.7.1.45). Catalysed by 2-dehydro-3-deoxygluconokinase: IA1_17525.
5. 2-Dehydro-3-deoxy-6-phospho-D-gluconate <=> Pyruvate + D-Glyceraldehyde 3-phosphate. Reaction R05605 (IA1_09370, IA1_18295), as in step 4 of module M00008.

Further reactions
* Acetyl-CoA <=> Malonyl-CoA. ATP + Acetyl-CoA + HCO3- <=> ADP + Orthophosphate + Malonyl-CoA (R00742, EC 6.4.1.2). Catalysed by acetyl-CoA carboxylase, biotin carboxylase subunit: IA1_16385; acetyl-CoA carboxylase carboxyl transferase subunit alpha: IA1_01250; acetyl-CoA carboxylase carboxyl transferase subunit beta: IA1_11805; acetyl-CoA carboxylase biotin carboxyl carrier protein: IA1_16380.
* 3-Hydroxypropionyl-CoA <=> Propenoyl-CoA. 3-Hydroxypropionyl-CoA <=> Propenoyl-CoA + H2O (R03045, EC 4.2.1.17). Catalysed by 3-hydroxyacyl-CoA dehydrogenase / enoyl-CoA hydratase / 3-hydroxybutyryl-CoA epimerase: fadJ; 3-hydroxyacyl-CoA dehydrogenase / enoyl-CoA hydratase / 3-hydroxybutyryl-CoA epimerase / enoyl-CoA isomerase: fadB.
* Propenoyl-CoA <=> Propanoyl-CoA. Propanoyl-CoA + NADP+ <=> Propenoyl-CoA + NADPH + H+ (R00919, EC 1.3.1.-). Catalysed by acrylyl-CoA reductase (NADPH): IA1_16365.
* 3-Methylfumaryl-CoA <=> (3S)-Citramalyl-CoA. 3-Methylfumaryl-CoA + H2O <=> (3S)-Citramalyl-CoA (R09282, EC 4.2.1.153). Catalysed by 3-methylfumaryl-CoA hydratase: IA1_04360.
* Acetaldehyde <=> Acetyl-CoA. Acetaldehyde + CoA + NAD+ <=> Acetyl-CoA + NADH + H+ (R00228, EC 1.2.1.10). Catalysed by aldehyde dehydrogenase: IA1_12300; acetaldehyde dehydrogenase / alcohol dehydrogenase: IA1_08680.
* Oxaloacetate + Acetyl-CoA <=> Citrate. Citrate + CoA <=> Acetyl-CoA + H2O + Oxaloacetate (R00351, EC 2.3.3.1, 2.3.3.5). Catalysed by citrate synthase: gltA (IA1_03720); 2-methylcitrate synthase: IA1_01980.
* Isocitrate <=> Oxalosuccinate. Isocitrate + NADP+ <=> Oxalosuccinate + NADPH + H+ (R01899, EC 1.1.1.42). Catalysed by isocitrate dehydrogenase: IA1_06110.
* Oxalosuccinate <=> 2-Oxoglutarate. Oxalosuccinate <=> 2-Oxoglutarate + CO2 (R00268, EC 1.1.1.42). Catalysed by isocitrate dehydrogenase: IA1_06110.
* 2-Oxoglutarate <=> L-Glutamate. L-Glutamate + NADP+ + H2O <=> 2-Oxoglutarate + Ammonia + NADPH + H+ (R00248, EC 1.4.1.13, 1.4.1.3, 1.4.1.4). Catalysed by glutamate dehydrogenase (NAD(P)+): IA1_08910; glutamate dehydrogenase (NADP+): IA1_06410; glutamate synthase (NADPH) large chain: gltB (IA1_16130); glutamate synthase (NADPH) small chain: IA1_16135.
* L-Lysine <=> D-Lysine (R00460, EC 5.1.1.10). Catalysed by amino-acid racemase: IA1_14520.
* 2-Oxoadipate <=> (R)-2-Hydroxyglutarate. 2-Oxoadipate + Oxygen <=> (R)-2-Hydroxyglutarate + CO2 (R13011, EC 1.13.11.93). Catalysed by 2-oxoadipate dioxygenase/decarboxylase: IA1_08045.
* (R)-2-Hydroxyglutarate <=> 2-Oxoglutarate (R13036, EC 1.1.-.-). Catalysed by (R)-2-hydroxyglutarate dehydrogenase: IA1_06730.
* Glycine <=> L-Serine. 5,10-Methylenetetrahydrofolate + Glycine + H2O <=> Tetrahydrofolate + L-Serine (R00945, EC 2.1.2.1). Catalysed by glycine hydroxymethyltransferase: glyA (IA1_12775).
* Hydroxypyruvate <=> D-Glycerate. D-Glycerate + NAD+ <=> Hydroxypyruvate + NADH + H+ (R01388, EC 1.1.1.81). Catalysed by glyoxylate/hydroxypyruvate/2-ketogluconate reductase: IA1_17700; glyoxylate/hydroxypyruvate reductase: ghrA (IA1_05590).
* D-Glycerate <=> 2-Phospho-D-glycerate. D-Glycerate + ATP <=> 2-Phospho-D-glycerate + ADP (R08572, EC 2.7.1.165). Catalysed by glycerate 2-kinase: IA1_02770, IA1_12445, IA1_14240, IA1_15710.
* 2-Phospho-D-glycerate <=> Phosphoenolpyruvate. 2-Phospho-D-glycerate <=> Phosphoenolpyruvate + H2O (R00658, EC 4.2.1.11). Catalysed by enolase 1/2/3: eno (IA1_14155).
* 5-Carboxy-2-pentenoyl-CoA <=> (3S)-3-Hydroxyadipyl-CoA. 5-Carboxy-2-pentenoyl-CoA + H2O <=> (3S)-3-Hydroxyadipyl-CoA (R06942, EC 4.2.1.17). Catalysed by 3-hydroxyacyl-CoA dehydrogenase / enoyl-CoA hydratase / 3-hydroxybutyryl-CoA epimerase: fadJ; 3-hydroxyacyl-CoA dehydrogenase / enoyl-CoA hydratase / 3-hydroxybutyryl-CoA epimerase / enoyl-CoA isomerase: fadB.
* (3S)-3-Hydroxyadipyl-CoA <=> 3-Oxoadipyl-CoA. (3S)-3-Hydroxyadipyl-CoA + NAD+ <=> 3-Oxoadipyl-CoA + NADH + H+ (R06941, EC 1.1.1.35). Catalysed by 3-hydroxyacyl-CoA dehydrogenase / enoyl-CoA hydratase / 3-hydroxybutyryl-CoA epimerase: fadJ; 3-hydroxyacyl-CoA dehydrogenase / enoyl-CoA hydratase / 3-hydroxybutyryl-CoA epimerase / enoyl-CoA isomerase: fadB.
* 3-Oxoadipyl-CoA <=> Succinyl-CoA. Succinyl-CoA + Acetyl-CoA <=> CoA + 3-Oxoadipyl-CoA (R00829, EC 2.3.1.16). Catalysed by acetyl-CoA acyltransferase: fadA.
* Acetate <=> Acetyl-CoA. ATP + Acetate + CoA <=> AMP + Diphosphate + Acetyl-CoA (R00235, EC 6.2.1.1). Catalysed by acetyl-CoA synthetase: IA1_20815.
* CO2 <=> Formate. CO2 + Hydrogen <=> Formate (R12754, EC 1.17.98.5). Catalysed by formate dehydrogenase (hydrogenase) / hydrogen-dependent carbon dioxide reductase: IA1_20865, IA1_20870.
* 10-Formyltetrahydrofolate <=> 5,10-Methenyltetrahydrofolate. 5,10-Methenyltetrahydrofolate + H2O <=> 10-Formyltetrahydrofolate + H+ (R01655, EC 3.5.4.9). Catalysed by methylenetetrahydrofolate dehydrogenase (NADP+) / methenyltetrahydrofolate cyclohydrolase: IA1_02855.
* 5,10-Methenyltetrahydrofolate <=> 5,10-Methylenetetrahydrofolate. 5,10-Methylenetetrahydrofolate + NADP+ <=> 5,10-Methenyltetrahydrofolate + NADPH (R01220, EC 1.5.1.5). Catalysed by methylenetetrahydrofolate dehydrogenase (NADP+) / methenyltetrahydrofolate cyclohydrolase: IA1_02855.
* 5,10-Methylenetetrahydrofolate <=> 5-Methyltetrahydrofolate. 5-Methyltetrahydrofolate + NAD+ <=> 5,10-Methylenetetrahydrofolate + NADH + H+ (R07168, EC 1.5.1.54). Catalysed by methylenetetrahydrofolate reductase (NADH): metF (IA1_19980).
* (2R)-3-Sulfolactate <=> 3-Sulfopyruvate. (2R)-3-Sulfolactate + NAD+ <=> 3-Sulfopyruvate + NADH + H+ (R07136, EC 1.1.1.37). Catalysed by malate dehydrogenase: IA1_16275.
* D-Galactonate <=> 2-Dehydro-3-deoxy-D-galactonate. D-Galactonate <=> 2-Dehydro-3-deoxy-D-galactonate + H2O (R03033, EC 4.2.1.6). Catalysed by galactonate dehydratase: IA1_18620.
* L-Aspartate <=> 4-Phospho-L-aspartate. ATP + L-Aspartate <=> ADP + 4-Phospho-L-aspartate (R00480, EC 2.7.2.4). Catalysed by aspartate kinase: IA1_20540; bifunctional aspartokinase / homoserine dehydrogenase 1: thrA (IA1_00005); bifunctional aspartokinase / homoserine dehydrogenase 2: metL (IA1_19955).
* 4-Phospho-L-aspartate <=> L-Aspartate 4-semialdehyde. L-Aspartate 4-semialdehyde + Orthophosphate + NADP+ <=> 4-Phospho-L-aspartate + NADPH + H+ (R02291, EC 1.2.1.11). Catalysed by aspartate-semialdehyde dehydrogenase: IA1_17160.
* 3-Oxopropanoate <=> Acetyl-CoA. 3-Oxopropanoate + CoA + NAD+ <=> Acetyl-CoA + CO2 + NADH + H+ (R00705, EC 1.2.1.18, 1.2.1.27). Catalysed by malonate-semialdehyde dehydrogenase (acetylating) / methylmalonate-semialdehyde dehydrogenase: IA1_21560.
* 3-Oxopropanoate <=> Acetyl-CoA. 3-Oxopropanoate + CoA + NADP+ <=> Acetyl-CoA + CO2 + NADPH + H+ (R00706, EC 1.2.1.18). Catalysed by malonate-semialdehyde dehydrogenase (acetylating) / methylmalonate-semialdehyde dehydrogenase: IA1_21560.
* D-Fructose 6-phosphate <=> D-Fructose 1,6-bisphosphate. ATP + D-Fructose 6-phosphate <=> ADP + D-Fructose 1,6-bisphosphate (R00756, EC 2.7.1.11). Catalysed by 6-phosphofructokinase 1: IA1_19765; 6-phosphofructokinase 2: IA1_06545.
* Oxaloacetate <=> Phosphoenolpyruvate. ATP + Oxaloacetate <=> ADP + Phosphoenolpyruvate + CO2 (R00341, EC 4.1.1.49). Catalysed by phosphoenolpyruvate carboxykinase (ATP): IA1_16975.
* (S)-Malate <=> Pyruvate + CO2. (S)-Malate + NADP+ <=> Pyruvate + CO2 + NADPH + H+ (R00216, EC 1.1.1.40). Catalysed by malate dehydrogenase (oxaloacetate-decarboxylating)(NADP+): IA1_12340.
* Acetaldehyde <=> Acetate. Acetaldehyde + NADP+ + H2O <=> Acetate + NADPH + H+ (R00711, EC 1.2.1.-). Catalysed by aldehyde dehydrogenase: IA1_17875.
* Ethylene glycol <=> Glycolaldehyde. Ethylene glycol + NAD+ <=> Glycolaldehyde + NADH + H+ (R01781, EC 1.1.1.77). Catalysed by lactaldehyde reductase: IA1_14305.
* Glycolate <=> Glyoxylate. Glycolate + NADP+ <=> Glyoxylate + NADPH + H+ (R00465, EC 1.1.1.79). Catalysed by glyoxylate/hydroxypyruvate/2-ketogluconate reductase: IA1_17700; glyoxylate/hydroxypyruvate reductase: ghrA.
* (S)-Malate <=> Glyoxylate. (S)-Malate + CoA <=> Acetyl-CoA + H2O + Glyoxylate (R00472, EC 2.3.3.9). Catalysed by malate synthase: IA1_20345.
* Pyruvate <=> Phosphoenolpyruvate. ATP + Pyruvate <=> ADP + Phosphoenolpyruvate (R00200, EC 2.7.1.40). Catalysed by pyruvate kinase: IA1_06795, IA1_09390.
* Phosphonoacetaldehyde <=> Acetaldehyde. Phosphonoacetaldehyde + H2O <=> Acetaldehyde + Orthophosphate (R00747, EC 3.11.1.1). Catalysed by phosphonoacetaldehyde hydrolase: IA1_02310.
* Pyruvate <=> Acetyl-CoA. Pyruvate + CoA + NAD+ <=> Acetyl-CoA + CO2 + NADH + H+ (R00209, EC 1.2.1.104). Catalysed by pyruvate dehydrogenase E1 component: aceE (IA1_00775); dihydrolipoyl dehydrogenase: IA1_00785; pyruvate dehydrogenase E2 component (dihydrolipoyllysine-residue acetyltransferase): aceF (IA1_00780).
* Pyruvate <=> Acetyl-CoA. Acetyl-CoA + Formate <=> CoA + Pyruvate (R00212, EC 2.3.1.54). Catalysed by formate C-acetyltransferase: IA1_04735, IA1_15680.
* Pyruvate + Succinate semialdehyde <=> 2,4-Dihydroxyhept-2-enedioate. Succinate semialdehyde + Pyruvate <=> 2,4-Dihydroxyhept-2-enedioate (R01647, EC 4.1.2.52). Catalysed by 4-hydroxy-2-oxoheptanedioate aldolase: IA1_05445.
* Succinate semialdehyde <=> Succinate. Succinate semialdehyde + NAD+ + H2O <=> Succinate + NADH + H+ (R00713, EC 1.2.1.16, 1.2.1.24). Catalysed by succinate-semialdehyde dehydrogenase / glutarate-semialdehyde dehydrogenase: gabD, IA1_22080; succinate-semialdehyde dehydrogenase: IA1_07545.
* Succinate semialdehyde <=> Succinate. Succinate semialdehyde + NADP+ + H2O <=> Succinate + NADPH + H+ (R00714, EC 1.2.1.16, 1.2.1.79). Catalysed by succinate-semialdehyde dehydrogenase / glutarate-semialdehyde dehydrogenase: gabD, IA1_22080; succinate-semialdehyde dehydrogenase: IA1_07545.
* L-Glutamate <=> L-Glutamine. 2 L-Glutamate + NADP+ <=> L-Glutamine + 2-Oxoglutarate + NADPH + H+ (R00114, EC 1.4.1.13). Catalysed by glutamate synthase (NADPH) large chain: gltB; glutamate synthase (NADPH) small chain: IA1_16135.
* L-Glutamate <=> 2-Oxoglutarate. L-Glutamate + NAD+ + H2O <=> 2-Oxoglutarate + Ammonia + NADH + H+ (R00243, EC 1.4.1.3). Catalysed by glutamate dehydrogenase (NAD(P)+): IA1_08910.
* 2-Oxoglutarate <=> Succinyl-CoA. 2-Oxoglutarate + CoA + NAD+ <=> Succinyl-CoA + CO2 + NADH + H+ (R08549, EC 1.2.1.105). Catalysed by 2-oxoglutarate dehydrogenase E1 component: IA1_03745; dihydrolipoyl dehydrogenase: IA1_00785; 2-oxoglutarate dehydrogenase E2 component (dihydrolipoamide succinyltransferase): IA1_03750.
* 4-Aminobutanoate <=> Succinate semialdehyde. 4-Aminobutanoate + 2-Oxoglutarate <=> Succinate semialdehyde + L-Glutamate (R01648, EC 2.6.1.19). Catalysed by 4-aminobutyrate aminotransferase / (S)-3-amino-2-methylpropionate transaminase / 5-aminovalerate transaminase: IA1_13330.
